Model Exported from COBRA Toolbox (hongzhonglu/yeast_GEM_multi_omics_analysis): genome-scale metabolic model of Saccharomyces cerevisiae S288C
File BY4741_Stressed_1784042160_C50_BY12.xml in the GitHub repository hongzhonglu/yeast_GEM_multi_omics_analysis.

The model has 2864 reactions, 2318 metabolites and 779 genes. Metabolites by compartment: cytoplasm 2318.

Subsystems (reactions, genes):
- Glycerophospholipid metabolism: 334, 26
- Exchange reaction: 273, 0
- Glycerolipid metabolism: 230, 21
- Transport [c, e]: 205, 94
- SLIME reaction: 188, 0
- Transport [c, m]: 110, 25
- Inositol phosphate metabolism: 90, 18
- Transport [erm, lp]: 78, 0
- Sphingolipid metabolism: 73, 5
- Transport [c, erm]: 72, 3
- Purine metabolism: 59, 38
- Transport [ce, erm]: 52, 1
- Transport [c, n]: 49, 0
- Pyrimidine metabolism: 42, 20
- Transport [erm, gm]: 41, 3
- Transport [er, g]: 40, 0
- Transport [erm, vm]: 40, 0
- Transport [c, v]: 37, 11
- Transport [c, lp]: 34, 0
- Transport [erm, mm]: 30, 0
- Transport [c, ce]: 29, 2
- Transport [c, p]: 29, 3
- Transport [c, er]: 28, 4
- Fatty acid biosynthesis: 27, 12
- Arginine and proline metabolism: 25, 15
- Glycolysis / gluconeogenesis: 24, 40
- tRNA metabolism: 23, 25
- Glycine, serine and threonine metabolism: 22, 18
- Steroid biosynthesis: 18, 13
- Cysteine and methionine metabolism: 17, 18
- Valine, leucine and isoleucine metabolism: 17, 10
- Citrate cycle (TCA cycle): 17, 23
- Phenylalanine, tyrosine and tryptophan biosynthesis: 16, 13
- Fatty acid ester pathway: 15, 19
- Pyruvate metabolism: 14, 20
- Alanine, aspartate and glutamate metabolism: 14, 16
- Sulfur metabolism: 14, 12
- Tryptophan metabolism: 14, 13
- Nicotinate and nicotinamide metabolism: 14, 17
- Pentose phosphate pathway: 14, 20
- Transport [c, mm]: 14, 0
- Alternate carbon metabolism: 13, 6
- Glutathione metabolism: 13, 19
- Transport [c, g]: 13, 2
- Transport [c, vm]: 13, 0
- Complex alcohol metabolism: 12, 13
- Porphyrin and chlorophyll metabolism: 12, 21
- Oxidative phosphorylation: 12, 55
- Dipeptidases: 12, 3
- Histidine metabolism: 11, 8
- Folate biosynthesis: 11, 10
- Terpenoid backbone biosynthesis: 11, 8
- Thiamine metabolism: 11, 8
- Biosynthesis of unsaturated fatty acids: 11, 5
- Starch and sucrose metabolism: 10, 22
- Tyrosine metabolism: 10, 7
- N-glycan biosynthesis: 10, 19
- Riboflavin metabolism: 9, 8
- Pantothenate and coa biosynthesis: 9, 10
- Growth: 9, 0
- One carbon pool by folate: 8, 5
- Fructose and mannose metabolism: 8, 9
- Transport [erm, n]: 8, 0
- Transport [vm, gm]: 8, 0
- Transport [vm, ce]: 8, 0
- Lysine metabolism: 7, 10
- Arginine biosynthesis: 7, 6
- Phenylalanine metabolism: 7, 11
- Amino sugar and nucleotide sugar metabolism: 7, 10
- Fatty acid degradation: 6, 4
- Pentose and glucuronate interconversions: 6, 2
- Glyoxylate and dicarboxylate metabolism: 6, 2
- Arachidonic acid metabolism: 6, 1
- Sphingoglycolipid metabolism: 6, 6
- Vitamin b6 metabolism: 6, 2
- Transport [c, gm]: 6, 0
- Transport [m, mm]: 6, 3
- Ubiquinone and other terpenoid-quinone biosynthesis: 5, 3
- Butanoate metabolism: 5, 5
- Galactose metabolism: 5, 2
- Transport [p, m]: 5, 0
- Beta-alanine metabolism: 4, 3
- Nitrogen metabolism: 4, 1
- Transport [erm, er]: 4, 0
- Biotin metabolism: 3, 2
- Cyclic nucleotide metabolism: 3, 1
- C5-branched dibasic acid metabolism: 3, 1
- Glycosylphosphatidylinositol (gpi)-anchor biosynthesis: 2, 3
- Superoxide metabolism: 2, 2
- Other: 2, 2
- Ascorbate and aldarate metabolism: 2, 1
- Taurine and hypotaurine metabolism: 2, 0
- Propanoate metabolism: 1, 0
- Transport [m, v]: 1, 2
- Insect hormone biosynthesis: 1, 1

Biomass reaction biomass pseudoreaction: 55.3 ATP + 55.3 H2O + lipid + protein + carbohydrate + RNA + DNA + cofactor + ion => 55.3 ADP + biomass + 55.3 H+ + 55.3 phosphate